One subsystem of SRR9205627.asm1 (Gibbons-Lab/2021_microbiome_course_data), a genome-scale metabolic model of an organism or community that the file does not name: 5 reactions and 3 genes.
The model file names no subsystems; reactions are grouped by the subsystem or pathway that their identifiers have in BiGG, VMH, KEGG or MetaCyc, so a group may be only a fragment of its pathway.

1. 4 amino 5 hydroxymethyl 2 methylpyrimidine synthetase
   5-amino-1-(5-phospho-D-ribosyl)imidazole + 2 H+ => 4-Amino-5-hydroxymethyl-2-methylpyrimidine + Glycolaldehyde + Phosphate  (cytosol)
   Genes: k141_124_161
   MetaNetX MNXR95632

2. Thiamin phosphatase, EC 3.1.3.2
   H2O + Thiamin monophosphate => Phosphate + Thiamin  (cytosol)
   MetaNetX MNXR138861

3. Thiamine diphosphokinase, EC 2.7.6.2
   ATP + Thiamin => AMP + H+ + Thiamine diphosphate  (cytosol)
   Genes: k141_102_12
   MetaNetX MNXR138867

4. Thiaminase, EC 3.5.99.2
   H2O + Thiamin => 4-Amino-5-hydroxymethyl-2-methylpyrimidine + 4-Methyl-5-(2-hydroxyethyl)-thiazole + H+  (cytosol)
   MetaNetX MNXR138876

5. Thiazole synthesis from xylulose
   L-Cysteine + 1-deoxy-D-xylulose + Oxidized ferredoxin + L-Tyrosine => 4-Hydroxy-benzyl alcohol + 4-Methyl-5-(2-hydroxyethyl)-thiazole + CO2 + Reduced ferredoxin + H2O + 2 H+ + Ammonium + Pyruvate  (cytosol)
   Genes: k141_124_160
   MetaNetX MNXR104863

Subsystem: Thiamine metabolism